Cardiolipin Biosynthesis CL(a-13:0/14:0/14:0/a-21:0) (SMP0230525)

Organism: Homo sapiens
Category: Metabolite Pathway / Metabolic

Reactions among these elements
1. Dihydroxyacetone phosphate + NADH => Glycerol 3-phosphate + NAD; catalyst: Glycerol-3-phosphate dehydrogenase [NAD(+)], cytoplasmic (GPD1)
2. Anteisotridecanoyl-CoA + Glycerol 3-phosphate => Coenzyme A + LysoPA(a-13:0/0:0); catalyst: Glycerol-3-phosphate acyltransferase (GPAM)

Proteins
Glycerol-3-phosphate dehydrogenase [NAD(+)], cytoplasmic (GPD1, P21695); 1-Acyl-sn-glycerol-3-phosphate acyltransferase epsilon (AGPAT5, Q9NUQ2); Phosphatidate cytidylyltransferase 2 (CDS2, O95674); CDP-diacylglycerol--glycerol-3-phosphate 3-phosphatidyltransferase, mitochondrial (PGS1, Q32NB8); Phosphatidylglycerophosphatase and protein-tyrosine phosphatase 1 (PTPMT1, Q8WUK0); Cardiolipin synthase (CRLS1, Q9UJA2); Glycerol-3-phosphate acyltransferase

Genes in the diagram
GPAM

Metabolites
Anteisotridecanoyl-CoA; Coenzyme A; Cytidine monophosphate; Cytidine triphosphate; Dihydroxyacetone phosphate; Glycerol 3-phosphate; Hydrogen Ion; LysoPA(a-13:0/0:0); NAD; NADH; PG(16:0/16:0); Phosphate; Pyrophosphate; Tetradecanoyl-CoA ; Water

Summary
Cardiolipin (CL) is an important component of the inner mitochondrial membrane where it constitutes about 20% of the total lipid composition. It is essential for the optimal function of numerous enzymes that are involved in mitochondrial energy metabolism (Wikipedia). Cardiolipin biosynthesis occurs mainly in the mitochondria, but there also exists an alternative synthesis route for CDP-diacylglycerol that takes place in the endoplasmic reticulum. This second route may supplement this pathway. All membrane-localized enzymes are coloured dark green in the image. First, dihydroxyacetone phosphate (or glycerone phosphate) from glycolysis is used by the cytosolic enzyme glycerol-3-phosphate dehydrogenase [NAD(+)] to synthesize sn-glycerol 3-phosphate. Second, the mitochondrial outer membrane enzyme glycerol-3-phosphate acyltransferase esterifies an acyl-group to the sn-1 position of sn-glycerol 3-phosphate to form 1-acyl-sn-glycerol 3-phosphate (lysophosphatidic acid or LPA). Third, the enzyme 1-acyl-sn-glycerol-3-phosphate acyltransferase converts LPA into phosphatidic acid (PA or 1,2-diacyl-sn-glycerol 3-phosphate) by esterifying an acyl-group to the sn-2 position of the glycerol backbone. PA is then transferred to the inner mitochondrial membrane to continue cardiolipin synthesis. Fourth, magnesium-dependent phosphatidate cytidylyltransferase catalyzes the conversion of PA into CDP-diacylglycerol. Fifth, CDP-diacylglycerol--glycerol-3-phosphate 3-phosphatidyltransferase synthesizes phosphatidylglycerophosphate (PGP). Sixth, phosphatidylglycerophosphatase and protein-tyrosine phosphatase dephosphorylates PGP to form phosphatidylglycerol (PG). Last, cardiolipin synthase catalyzes the synthesis of cardiolipin by transferring a phosphatidyl group from a second CDP-diacylglycerol to PG. It requires a divalent metal cation cofactor.

References
PMID 16678169, PMID 21173190, PMID 22409430, PMID 18238778, PMID 16460752, PMID 24549054, PMID 7772607, PMID 14702039, PMID 17974005